Arginine and proline metabolism in Mesorhizobium australicum (strain LMG 24608 / HAMBI 3006 / WSM2073)
Subsystem of Path2Models BMID000000142182, a genome-scale metabolic model of Mesorhizobium australicum (strain LMG 24608 / HAMBI 3006 / WSM2073). It holds 48 reactions and 65 genes.
The model assigns no subsystems; reactions are grouped by the KEGG pathway of their KEGG reaction, so a group may be only a fragment of its pathway. Arrows are two-way because the pipeline did not curate directions.

1. 2-(Nomega-L-arginino)succinate arginine-lyase (fumarate-forming) (MNXR782_i), EC 4.3.2.1
   L-argininium(1+) + fumarate(2-) ⇌ (N(omega)-L-arginino)succinate(1-)  (intracellular)
   Genes: argH or argH

2. L-Citrulline:L-aspartate ligase (AMP-forming) (MNXR783_i), EC 6.3.4.5
   H(+) + diphosphate(3-) + AMP + (N(omega)-L-arginino)succinate(1-) ⇌ L-citrulline zwitterion + ATP + L-aspartate(1-)  (intracellular)
   Genes: MESAU_RS04920

3. N-acetyl-L-citrulline amidohydrolase (MNXR8886_i), EC 3.5.1.16, 3.5.1.-
   H2O + N-acetyl-L-citrullinate ⇌ L-citrulline zwitterion + acetate  (intracellular)
   Genes: MESAU_RS11840 or argE or MESAU_RS26110

4. N2-Acetyl-L-ornithine amidohydrolase (MNXR437_i), EC 3.5.1.14, 3.5.1.16
   H2O + N(2)-acetyl-L-ornithine zwitterion ⇌ L-ornithinium(1+) + acetate  (intracellular)
   Genes: MESAU_RS11840 or argE or MESAU_RS26110 or argJ

5. L-Arginine amidinohydrolase (MNXR780_i), EC 3.5.3.1
   H2O + L-argininium(1+) ⇌ L-ornithinium(1+) + urea  (intracellular)
   Genes: MESAU_RS03080 or rocF or rocF

6. N2-Acetyl-L-ornithine:L-glutamate N-acetyltransferase (MNXR33559_i), EC 2.3.1.35
   L-ornithinium(1+) + N-acetyl-L-glutamate(2-) ⇌ N(2)-acetyl-L-ornithine zwitterion + L-glutamate  (intracellular)
   Genes: argJ or MESAU_RS11840 or argE or MESAU_RS26110

7. N2-Acetyl-L-ornithine:2-oxoglutarate aminotransferase (MNXR30610_i), EC 2.6.1.11
   2-oxoglutarate + N(2)-acetyl-L-ornithine zwitterion ⇌ 2-acetamido-5-oxopentanoate + L-glutamate  (intracellular)
   Genes: MESAU_RS29290

8. N-acetyl-L-glutamate-5-semialdehyde:NADP+ 5-oxidoreductase (phosphrylating) (MNXR571_i), EC 1.2.1.38
   H(+) + N-acetyl-L-gamma-glutamyl phosphate(3-) + NADPH ⇌ 2-acetamido-5-oxopentanoate + NADP(+) + phosphate  (intracellular)
   Genes: argC

9. (S)-1-pyrroline-5-carboxylate:NADP+ oxidoreductase (MNXR32829_i), EC 1.5.1.12
   2 H2O + (S)-1-pyrroline-5-carboxylate + NADP(+) ⇌ H(+) + NADPH + L-glutamate  (intracellular)
   Genes: putA

10. L-glutamate:NAD+ oxidoreductase (deaminating) (MNXR32818_i), EC 1.4.1.2, 1.4.1.3, 1.4.1.4
   H2O + NAD(+) + L-glutamate ⇌ H(+) + NADH(2-) + NH4(+) + 2-oxoglutarate  (intracellular)
   Genes: MESAU_RS05885 or gltB or MESAU_RS09530 or MESAU_RS11255 or MESAU_RS16335

11. L-erythro-4-hydroxyglutamate:2-oxoglutarate aminotransferase (MNXR59766_i), EC 2.6.1.1, 2.6.1.23
   2-oxoglutarate + 4-hydroxy-L-glutamate(1-) ⇌ L-glutamate + D-4-hydroxy-2-oxoglutarate  (intracellular)
   Genes: MESAU_RS11255 or MESAU_RS20310

12. D-Aspartate:2-oxoglutarate aminotransferase (MNXR59767_i), EC 2.6.1.21
   4-hydroxy-L-glutamate(1-) + oxaloacetate ⇌ D-4-hydroxy-2-oxoglutarate + D-aspartate(1-)  (intracellular)
   Genes: MESAU_RS20310 or MESAU_RS11255

13. D-4-Hydroxy-2-oxoglutarate glyoxylate-lyase (MNXR56317_i), EC 4.1.1.3, 4.1.2.14, 4.1.3.16
   pyruvate + glyoxylate ⇌ D-4-hydroxy-2-oxoglutarate  (intracellular)
   Genes: MESAU_RS09635

14. L-Glutamate:ammonia ligase (ADP-forming) (MNXR32767_i), EC 6.3.1.2
   H(+) + L-glutamine zwitterion + ADP + phosphate ⇌ NH4(+) + ATP + L-glutamate  (intracellular)
   Genes: MESAU_RS01620 or MESAU_RS05635 or MESAU_RS09355 or MESAU_RS12000 or MESAU_RS12885 or glnA or MESAU_RS20535 or glnT or MESAU_RS25825 or MESAU_RS21005

15. L-Glutamine amidohydrolase (MNXR32746_i), EC 1.4.1.13, 1.4.7.1, 3.5.1.2, 3.5.1.38, 4.3.3.6, 6.3.5.4, 6.3.5.5
   H2O + L-glutamine zwitterion ⇌ NH4(+) + L-glutamate  (intracellular)
   Genes: MESAU_RS21005 or MESAU_RS01620 or MESAU_RS05635 or MESAU_RS09355 or MESAU_RS12000 or MESAU_RS12885 or glnA or MESAU_RS20535 or glnT or MESAU_RS25825

16. (S)-1-pyrroline-5-carboxylate:NAD+ oxidoreductase (MNXR32068_i), EC 1.5.1.-, 1.5.1.12
   2 H2O + (S)-1-pyrroline-5-carboxylate + NAD(+) ⇌ H(+) + NADH(2-) + L-glutamate  (intracellular)
   Genes: putA

17. acetyl-CoA:L-glutamate N-acetyltransferase (MNXR30582_i), EC 2.1.4.1, 2.3.1.1
   H(+) + CoA + N-acetyl-L-glutamate(2-) ⇌ acetyl-CoA(4-) + L-glutamate  (intracellular)
   Genes: argJ

18. acetyl-CoA:putrescine N-acetyltransferase (MNXR4515_i), EC 2.3.1.57
   H(+) + N-acetylputrescinium + CoA ⇌ putrescine + acetyl-CoA(4-)  (intracellular)
   Genes: MESAU_RS15155

19. Agmatine amidinohydrolase (MNXR558_i), EC 3.5.3.11
   H2O + agmatinium(2+) ⇌ urea + putrescine  (intracellular)
   Genes: speB or MESAU_RS20260 or speB

20. L-ornithine carboxy-lyase (putrescine-forming) (MNXR3986_i), EC 4.1.1.17
   H(+) + L-ornithinium(1+) ⇌ putrescine + CO(2)  (intracellular)
   Genes: odc2 or MESAU_RS16530

21. Urea amidohydrolase (MNXR5297_i), EC 3.5.1.5
   2 H(+) + urea + H2O ⇌ CO(2) + 2 NH4(+)  (intracellular)
   Genes: ureC or MESAU_RS02675 or MESAU_RS02690

22. 4-Guanidinobutanamide amidohydrolase (MNXR55041_i), EC 3.5.1.4
   H2O + 4-guanidiniumylbutanamide(1+) ⇌ 4-guanidinobutanoic acid zwitterion + NH4(+)  (intracellular)
   Genes: MESAU_RS04345 or MESAU_RS08940 or MESAU_RS09720 or MESAU_RS14240 or MESAU_RS28175

23. Agmatine iminohydrolase (MNXR6639_i), EC 3.5.3.12
   H2O + agmatinium(2+) ⇌ N-carbamoylputrescinium(1+) + NH4(+)  (intracellular)
   Genes: aguA

24. R07415 (MNXR2613_i), EC 1.4.3.-
   gamma-L-glutamylputrescinium(1+) + H2O + dioxygen ⇌ gamma-glutamyl-gamma-aminobutyraldehyde + NH4(+) + hydrogen peroxide  (intracellular)
   Genes: MESAU_RS02235 or MESAU_RS05640 or MESAU_RS11990

25. N-Acetylputrescine:oxygen oxidoreductase(deaminating)(flavin-containing) (MNXR55048_i), EC 1.4.3.4
   H(+) + NH4(+) + 4-acetamidobutanal + hydrogen peroxide ⇌ H(+) + N-acetylputrescinium + H2O + dioxygen  (intracellular)
   Genes: MESAU_RS07320

26. N-Acetylputrescine acetylhydrolase (MNXR6538_i), EC 3.5.1.62
   putrescine + acetate ⇌ N-acetylputrescinium + H2O  (intracellular)
   Genes: MESAU_RS15155

27. L-ornithine ammonia-lyase (cyclizing; L-proline-forming) (MNXR3985_i), EC 4.3.1.12
   L-ornithinium(1+) ⇌ L-proline + NH4(+)  (intracellular)
   Genes: lhpI or MESAU_RS12900 or MESAU_RS13645 or MESAU_RS16020 or eutC or MESAU_RS27650

28. L-Glutamate:NADP+ oxidoreductase (deaminating) (MNXR33333_i), EC 1.4.1.13, 1.4.1.2, 1.4.1.3, 1.4.1.4
   H2O + NADP(+) + L-glutamate ⇌ H(+) + NH4(+) + 2-oxoglutarate + NADPH  (intracellular)
   Genes: MESAU_RS05885 or gltB or MESAU_RS09530 or MESAU_RS11255 or MESAU_RS16335

29. L-Proline:NAD+ 5-oxidoreductase (MNXR4062_i), EC 1.5.1.2, 1.5.99.8
   H(+) + H(+) + NADH(2-) + (S)-1-pyrroline-5-carboxylate ⇌ L-proline + NAD(+)  (intracellular)
   Genes: proC or putA

30. trans-4-Hydroxy-L-proline:NAD+ 5-oxidoreductase (MNXR3011_i), EC 1.5.1.12, 1.5.1.2
   H(+) + H(+) + NADH(2-) + 1-pyrroline-3-hydroxy-5-carboxylate ⇌ NAD(+) + trans-4-hydroxy-L-proline zwitterion  (intracellular)
   Genes: proC

31. trans-4-Hydroxy-L-proline:NADP+ 5-oxidoreductase (MNXR3012_i), EC 1.5.1.12, 1.5.1.2
   H(+) + H(+) + NADPH + 1-pyrroline-3-hydroxy-5-carboxylate ⇌ NADP(+) + trans-4-hydroxy-L-proline zwitterion  (intracellular)
   Genes: proC

32. trans-4-Hydroxy-L-proline 2-epimerase (MNXR5442_i), EC 5.1.1.8
   cis-4-hydroxy-D-proline zwitterion ⇌ trans-4-hydroxy-L-proline zwitterion  (intracellular)
   Genes: MESAU_RS06270

33. trans-4-Hydroxy-L-proline:(acceptor) oxidoreductase (MNXR59472_i), EC 1.5.-.-, 1.5.1.12, 1.5.99.8
   H(+) + FADH2 + 1-pyrroline-3-hydroxy-5-carboxylate ⇌ trans-4-hydroxy-L-proline zwitterion + FAD  (intracellular)
   Genes: proC

34. L-Proline:NADP+ 5-oxidoreductase (MNXR55820_i), EC 1.5.1.2
   2 H(+) + (S)-1-pyrroline-5-carboxylate + NADPH ⇌ L-proline + NADP(+)  (intracellular)
   Genes: proC or putA

35. L-1-Pyrroline-3-hydroxy-5-carboxylate:NADP+ oxidoreductase (MNXR26535_i), EC 1.5.1.12
   2 H2O + NADP(+) + 1-pyrroline-3-hydroxy-5-carboxylate ⇌ H(+) + 4-hydroxy-L-glutamate(1-) + NADPH  (intracellular)
   Genes: putA

36. L-1-Pyrroline-3-hydroxy-5-carboxylate:NAD+ oxidoreductase (MNXR26532_i), EC 1.5.1.-, 1.5.1.12
   2 H2O + NAD(+) + 1-pyrroline-3-hydroxy-5-carboxylate ⇌ H(+) + NADH(2-) + 4-hydroxy-L-glutamate(1-)  (intracellular)
   Genes: putA

37. L-erythro-4-Hydroxyglutamate:NAD+ oxidoreductase (MNXR54919_i), EC 1.5.1.12, 1.5.99.8
   H2O + L-4-hydroxyglutamate semialdehyde + NAD(+) ⇌ 2 H(+) + NADH(2-) + 4-hydroxy-L-glutamate(1-)  (intracellular)
   Genes: putA

38. L-Glutamate 5-semialdehyde:NAD+ oxidoreductase (MNXR32297_i), EC 1.5.1.12
   H2O + L-glutamic 5-semialdehyde zwitterion + NAD(+) ⇌ 2 H(+) + NADH(2-) + L-glutamate  (intracellular)
   Genes: putA

39. ATP:L-glutamate 5-phosphotransferase (MNXR32778_i), EC 2.7.2.11
   ATP + L-glutamate ⇌ L-gamma-glutamyl phosphate(2-) + ADP  (intracellular)
   Genes: proB

40. L-glutamate-5-semialdehyde:NADP+ 5-oxidoreductase (phosphorylating) (MNXR2454_i), EC 1.2.1.41
   H(+) + L-gamma-glutamyl phosphate(2-) + NADPH ⇌ L-glutamic 5-semialdehyde zwitterion + NADP(+) + phosphate  (intracellular)
   Genes: MESAU_RS06160

41. 4-aminobutanal:NAD+ 1-oxidoreductase (MNXR337_i), EC 1.2.1.-, 1.2.1.19, 1.2.1.3
   H2O + 4-ammoniobutanal + NAD(+) ⇌ 2 H(+) + NADH(2-) + 4-aminobutanoate  (intracellular)
   Genes: MESAU_RS00715

42. L-proline:(acceptor) oxidoreductase (MNXR56693_i), EC 1.5.99.8
   H(+) + AH2 + (S)-1-pyrroline-5-carboxylate ⇌ L-proline + an oxidized electron acceptor  (intracellular)
   Genes: putA or proC

43. R00135 (MNXR59113_i), EC 3.4.11.5
   H2O + a peptide ⇌ L-proline + a peptide  (intracellular)
   Genes: MESAU_RS19790 or pip

44. putrescine:pyruvate aminotransferase (MNXR18336_i), EC 2.6.1.-
   putrescine + pyruvate ⇌ L-alanine zwitterion + 4-ammoniobutanal  (intracellular)
   Genes: MESAU_RS17880

45. L-arginine:pyruvate aminotransferase (MNXR8796_i), EC 2.6.1.84
   pyruvate + L-argininium(1+) ⇌ 5-guanidino-2-oxopentanoate + L-alanine zwitterion  (intracellular)
   Genes: MESAU_RS17585

46. ATP:N-acetyl-L-glutamate 5-phosphotransferase (MNXR382_i), EC 2.7.2.8
   ATP + N-acetyl-L-glutamate(2-) ⇌ N-acetyl-L-gamma-glutamyl phosphate(3-) + ADP  (intracellular)
   Genes: argB

47. N-Methylimidazolidine-2,4-dione amidohydrolase (ATP-hydrolysing) (MNXR6117_i), EC 3.5.2.14
   2 H(+) + N-carbamoylsarcosinate + ADP + phosphate ⇌ N-methylhydantoin + 2 H2O + ATP  (intracellular)
   Genes: MESAU_RS03355 or MESAU_RS03360

48. Creatinine amidohydrolase (MNXR6028_i), EC 3.5.2.10
   creatinine + H2O ⇌ creatine zwitterion  (intracellular)
   Genes: MESAU_RS17535